One subsystem of Lactobacillus kisonensis F0435 (Tjmoutinho/Lactobacillus), a genome-scale metabolic model of Lentilactobacillus kisonensis F0435: 7 reactions and 5 genes.
The model file names no subsystems; reactions are grouped by the subsystem or pathway that their identifiers have in BiGG, VMH, KEGG or MetaCyc, so a group may be only a fragment of its pathway.

1. UDP-N-acetylmuramoyl-L-alanyl-D-glutamate:L-lysine gamma-ligase (ADP-forming), EC 6.3.2.7
   ATP + L-Lysine + UDP-N-acetylmuramoyl-L-alanyl-D-glutamate <=> ADP + Phosphate + H+ + UDP-N-acetylmuramoyl-L-alanyl-D-glutamyl-L-lysine  (cytosol)
   Genes: 797516_._3_._peg_._1520

2. Undecaprenyl-diphosphate phosphohydrolase, EC 3.6.1.27
   H2O + Bactoprenyl diphosphate => Phosphate + 2 H+ + Undecaprenylphosphate  (cytosol)
   Genes: 797516_._3_._peg_._676

3. UDPMurAc(oyl-L-Ala-D-gamma-Glu-L-Lys-D-Ala-D-Ala):undecaprenyl-phosphate phospho-N-acetylmuramoyl-pentapeptide-transferase, EC 2.7.8.13
   Undecaprenylphosphate + UDPMurAc(oyl-L-Ala-D-gamma-Glu-L-Lys-D-Ala-D-Ala) <=> UMP + MurAc(oyl-L-Ala-D-gamma-Glu-L-Lys-D-Ala-D-Ala)-diphospho- undecaprenol  (cytosol)
   Genes: 797516_._3_._peg_._249

4. UDP-N-acetylmuramoyl-L-alanyl-gamma-D-glutamyl-meso-2,6-diaminopimeloyl-D-alanyl-D-alanine:undecaprenyl-phosphate phospho-N-acetylmuramoyl-pentapeptide-transferase, EC 2.7.8.13
   Undecaprenylphosphate + UDP-N-acetylmuramoyl-L-alanyl-D-glutamyl-6-carboxy-L-lysyl-D-alanyl- D-alanine <=> UMP + Undecaprenyl-diphospho-N-acetylmuramoyl-L-alanyl-D-glutamyl-meso-2-6-diaminopimeloyl-D-alanyl-D-alanine  (cytosol)
   Genes: 797516_._3_._peg_._249

5. UDP-N-acetyl-D-glucosamine:undecaprenyl-diphospho-N-acetylmuramoyl-L-alanyl-gamma-D-glutamyl-meso-2,6-diaminopimeloyl-D-alanyl-D-alanine 4-beta-N-acetylglucosaminlytransferase, EC 2.4.1.227
   UDP-N-acetylglucosamine + Undecaprenyl-diphospho-N-acetylmuramoyl-L-alanyl-D-glutamyl-meso-2-6-diaminopimeloyl-D-alanyl-D-alanine <=> UDP + Undecaprenyl-diphospho-N-acetylmuramoyl--N-acetylglucosamine-L-ala-D-glu-meso-2-6-diaminopimeloyl-D-ala-D-ala  (cytosol)
   Genes: 797516_._3_._peg_._251

6. UDP-N-acetyl-D-glucosamine:N-acetyl-alpha-D-muramyl(oyl-L-Ala-gamma-D-Glu-L-Lys-D-Ala-D-Ala)-diphosphoundecaprenol 4-beta-N-acetylglucosaminlytransferase, EC 2.4.1.227
   UDP-N-acetylglucosamine + MurAc(oyl-L-Ala-D-gamma-Glu-L-Lys-D-Ala-D-Ala)-diphospho- undecaprenol <=> UDP + Undecaprenyl-diphospho-N-acetylmuramoyl-(N-acetylglucosamine)-L-alanyl-gamma-D-glutamyl-L-lysyl-D-alanyl-D-alanine  (cytosol)
   Genes: 797516_._3_._peg_._251

7. Undecaprenyl-diphospho-N-acetylmuramoyl-(N-acetylglucosamine)-L-alanyl-gamma-D-glutamyl-L-lysyl-D-alanyl-D-alanine:ammonia ligase (ADP-forming), EC 6.3.5.-
   ATP + NH3 + Undecaprenyl-diphospho-N-acetylmuramoyl-(N-acetylglucosamine)-L-alanyl-gamma-D-glutamyl-L-lysyl-D-alanyl-D-alanine => ADP + Phosphate + H+ + Undecaprenyl-diphospho-N-acetylmuramoyl-(N-acetylglucosamine)-L-alanyl-D-isoglutaminyl-L-lysyl-D-alanyl-D-alanine  (cytosol)
   Genes: 797516_._3_._peg_._1509

Genes: 797516_._3_._peg_._251, 797516_._3_._peg_._249, 797516_._3_._peg_._1520, 797516_._3_._peg_._1509, 797516_._3_._peg_._676

Subsystem: Peptidoglycan biosynthesis